Cardiolipin Biosynthesis CL(11:0/13:0/i-17:0/24:0) (SMP0258263)

Organism: Mus musculus
Category: Metabolite Pathway / Metabolic

Description
Cardiolipin (CL) is an important component of the inner mitochondrial membrane where it constitutes about 20% of the total lipid composition. It is essential for the optimal function of numerous enzymes that are involved in mitochondrial energy metabolism (Wikipedia). Cardiolipin biosynthesis occurs mainly in the mitochondria, but there also exists an alternative synthesis route for CDP-diacylglycerol that takes place in the endoplasmic reticulum. This second route may supplement this pathway. All membrane-localized enzymes are coloured dark green in the image. First, dihydroxyacetone phosphate (or glycerone phosphate) from glycolysis is used by the cytosolic enzyme glycerol-3-phosphate dehydrogenase [NAD(+)] to synthesize sn-glycerol 3-phosphate. Second, the mitochondrial outer membrane enzyme glycerol-3-phosphate acyltransferase esterifies an acyl-group to the sn-1 position of sn-glycerol 3-phosphate to form 1-acyl-sn-glycerol 3-phosphate (lysophosphatidic acid or LPA). Third, the enzyme 1-acyl-sn-glycerol-3-phosphate acyltransferase converts LPA into phosphatidic acid (PA or 1,2-diacyl-sn-glycerol 3-phosphate) by esterifying an acyl-group to the sn-2 position of the glycerol backbone. PA is then transferred to the inner mitochondrial membrane to continue cardiolipin synthesis. Fourth, magnesium-dependent phosphatidate cytidylyltransferase catalyzes the conversion of PA into CDP-diacylglycerol. Fifth, CDP-diacylglycerol--glycerol-3-phosphate 3-phosphatidyltransferase synthesizes phosphatidylglycerophosphate (PGP). Sixth, phosphatidylglycerophosphatase and protein-tyrosine phosphatase dephosphorylates PGP to form phosphatidylglycerol (PG). Last, cardiolipin synthase catalyzes the synthesis of cardiolipin by transferring a phosphatidyl group from a second CDP-diacylglycerol to PG. It requires a divalent metal cation cofactor.

References
PMID 3027100, PMID 3755721, PMID 3015943, PMID 1721057, PMID 16682971, PMID 16141072